One subsystem of Path2Models BMID000000140858, a genome-scale metabolic model of Schizosaccharomyces pombe (strain 972 / ATCC 24843): 23 reactions and 15 genes.
The model assigns no subsystems; reactions are grouped by the KEGG pathway of their KEGG reaction, so a group may be only a fragment of its pathway. Arrows are two-way because the pipeline did not curate directions.

1. R07486, EC 1.14.21.6, 1.3.3.-
   2 H(+) + 5-dehydroavenasterol ⇌ avenasterol  (intracellular)
   Genes: erg31 [SPAC1687_16c]
   KEGG R07486

2. 5alpha-cholest-7-en-3beta-ol, NADH:oxygen 5-oxidoreductase, EC 1.14.21.6
   2 H2O + cholesta-5,7-dien-3beta-ol + NAD(+) ⇌ H(+) + NADH(2-) + dioxygen + 5alpha-cholest-7-en-3beta-ol  (intracellular)
   Genes: erg31 [SPAC1687_16c]
   KEGG R03310

3. 5alpha-cholest-7-en-3beta-ol, NADPH:oxygen 5-oxidoreductase, EC 1.14.21.6, 1.3.3.2
   2 H2O + NADP(+) + cholesta-5,7-dien-3beta-ol ⇌ H(+) + dioxygen + NADPH + 5alpha-cholest-7-en-3beta-ol  (intracellular)
   Genes: erg31 [SPAC1687_16c]
   KEGG R07215

4. sterol,NADPH:oxygen oxidoreductase (14-methyl cleaving), EC 1.14.13.70
   4 H2O + formate + 3 NADP(+) + 4α-methyl-5α-ergosta-8,14,24(28)-trien-3β-ol ⇌ 2 H(+) + obtusifoliol + 3 dioxygen + 3 NADPH  (intracellular)
   Genes: erg11 [SPAC13A11_02c]
   KEGG R05731

5. R07509, EC 1.14.13.72
   4 H2O + 4α-carboxy-4β-methyl-5α-cholesta-8,24-dien-3β-ol + 3 NADP(+) ⇌ 2 H(+) + 3 dioxygen + 3 NADPH + 14-demethyllanosterol  (intracellular)
   Genes: erg25 [SPAC630_08c]
   KEGG R07509

6. 4,4-dimethyl-5a-cholesta-8,24-dien-3b-ol:NADP+ D14-oxidoreductase, EC 1.3.1.70
   H(+) + 4,4-dimethyl-5alpha-cholesta-8,14,24-trien-3beta-ol + NADPH ⇌ NADP(+) + 14-demethyllanosterol  (intracellular)
   Genes: erg24 [SPBC16G5_18]
   KEGG R05639

7. ergosterol:NADP+ Delta24(24(1))-oxidoreductase, EC 1.3.1.71
   H(+) + ergosta-5,7,22,24(28)-tetraen-3beta-ol + NADPH ⇌ NADP(+) + ergosterol  (intracellular)
   Genes: erg4 [SPAC20G4_07c]
   KEGG R05641

8. R07506
   H(+) + ergosta-5,7,22,24(28)-tetraen-3beta-ol + NADPH ⇌ NADP(+) + ergosta-5,7,24(28)-trien-3beta-ol  (intracellular)
   Genes: erg5 [SPAC19A8_04]
   KEGG R07506

9. 5alpha-cholest-7-en-3beta-ol, NAD(P)H:oxygen 5-oxidoreductase, EC 1.14.21.6
   H(+) + ergosta-5,7,24(28)-trien-3beta-ol + NADPH ⇌ NADP(+) + episterol  (intracellular)
   Genes: erg31 [SPAC1687_16c]
   KEGG R07505

10. R07497
   fecosterol ⇌ episterol  (intracellular)
   Genes: erg2 [SPAC20G8_07c]
   KEGG R07497

11. R07491, EC 1.14.21.6
   episterol ⇌ ergosta-5,7,24(28)-trien-3beta-ol  (intracellular)
   Genes: erg31 [SPAC1687_16c]
   KEGG R07491

12. R07483, EC 1.3.1.70
   H(+) + NADPH + 4α-methyl-5α-ergosta-8,14,24(28)-trien-3β-ol ⇌ NADP(+) + 4α-methyl-5α-ergosta-8,24-dien-3β-ol  (intracellular)
   Genes: erg24 [SPBC16G5_18]
   KEGG R07483

13. R07494, EC 1.1.1.170
   CO(2) + 3-dehydro-4-methylzymosterol + NADPH ⇌ 4α-carboxy-4β-methyl-5α-cholesta-8,24-dien-3β-ol + NADP(+)  (intracellular)
   Genes: erg26 [SPBC3F6_02c]
   KEGG R07494

14. Lanosterol,NADPH:oxygen oxidoreductase (14-methyl cleaving), EC 1.14.13.70
   2 H(+) + 3 dioxygen + lanosterol + 3 NADPH ⇌ 4,4-dimethyl-5alpha-cholesta-8,14,24-trien-3beta-ol + 4 H2O + formate + 3 NADP(+)  (intracellular)
   Genes: erg11 [SPAC13A11_02c]
   KEGG R05640

15. 4alpha-methylzymosterol:NADP+ 3-oxidoreductase, EC 1.1.1.270
   H(+) + 3-dehydro-4-methylzymosterol + NADPH ⇌ 4alpha-methylzymosterol + NADP(+)  (intracellular)
   Genes: erg27 [SPBC1709_07]
   KEGG R07495

16. presqualene-diphosphate diphosphate-lyase (reducing, squalene-forming), EC 1.3.1.-, 1.3.1.96, 2.5.1.21
   H(+) + presqualene diphosphate + NADPH ⇌ diphosphate(3-) + squalene + NADP(+)  (intracellular)
   Genes: erg9 [SPBC646_05c]
   KEGG R02872

17. squalene,NADPH:oxygen oxidoreductase (2,3-epoxidizing), EC 1.14.13.132, 1.14.99.7
   H(+) + squalene + dioxygen + NADPH ⇌ (S)-2,3-epoxysqualene + H2O + NADP(+)  (intracellular)
   Genes: erg1 [SPBC713_12]
   KEGG R02874

18. (S)-2,3-Epoxysqualene mutase (cyclizing, lanosterol-forming), EC 5.4.99.7
   (S)-2,3-epoxysqualene ⇌ lanosterol  (intracellular)
   Genes: erg7 [SPAC13G7_01c]
   KEGG R03199

19. farnesyl-diphosphate:farnesyl-diphosphate farnesyltransferase, EC 2.5.1.-, 2.5.1.103, 2.5.1.21, 2.5.1.96
   2 Farnesyl diphosphate ⇌ diphosphate(3-) + presqualene diphosphate  (intracellular)
   Genes: erg9 [SPBC646_05c]
   KEGG R00702

20. R07481, EC 2.1.1.41
   H(+) + S-adenosyl-L-homocysteine + 24-methylenecycloartanol ⇌ cycloartenol + S-adenosyl-L-methionine  (intracellular)
   Genes: erg6 [SPBC16E9_05]
   KEGG R07481

21. S-Adenosyl-L-methionine:zymosterol C-methyltransferase, EC 2.1.1.41
   H(+) + fecosterol + S-adenosyl-L-homocysteine ⇌ S-adenosyl-L-methionine + zymosterol  (intracellular)
   Genes: erg6 [SPBC16E9_05]
   KEGG R04427

22. cholesterol ester acylhydrolase, EC 3.1.1.13
   H2O + cholesterol ester ⇌ cholesterol + fatty acid anion  (intracellular)
   Genes: ptl3 [SPAC1A6_05c]
   KEGG R01462

23. Acyl-CoA:cholesterol O-acyltransferase, EC 2.3.1.26
   cholesterol + acyl-CoA ⇌ CoA + cholesterol ester  (intracellular)
   Genes: are1 [SPAC13G7_05]
   KEGG R01461

Subsystem: Steroid biosynthesis